One subsystem of NT5037 (franciscozorrilla/melanie_screen_GEMs), a genome-scale metabolic model of an organism or community that the file does not name: 12 reactions and 5 genes.
The model file names no subsystems; reactions are grouped by the subsystem or pathway that their identifiers have in BiGG, VMH, KEGG or MetaCyc, so a group may be only a fragment of its pathway.

reaction | equation | compartment | EC | gene rule | PMID
N-Acetylneuraminate pyruvate-lyase | N-Acetyl-D-mannosamine + H2O + Phosphoenolpyruvate => N-Acetylneuraminate + Phosphate | cytosol | 2.5.1.56 | NC_014376_1_2880 | -
Murein D,D-carboxypeptidase (murein5p3p) (periplasm) | H2O + Two linked disacharide pentapeptide and tripeptide murein units (uncrosslinked, middle of chain) => D-Alanine + Two linked disacharide tetrapeptide and tripeptide murein units (uncrosslinked, middle of chain) | periplasm | 3.4.16.4 | NC_014376_1_677 | -
Murein polymerizing transglycosylase | 2 Undecaprenyl-diphospho-N-acetylmuramoyl-(N-acetylglucosamine)-L-ala-D-glu-meso-2,6-diaminopimeloyl-D-ala-D-ala [cytosol] => 2 H+ [cytosol] + 2 Undecaprenyl diphosphate [cytosol] + Two linked disacharide pentapeptide murein units (uncrosslinked, middle of chain) [periplasm] | several | - | NC_014376_1_1299 or NC_014376_1_2443 | -
Murein crosslinking transpeptidase 1A:(A2pm->D-ala) (periplasm) | Two linked disacharide pentapeptide murein units (uncrosslinked, middle of chain) => D-Alanine + Two disacharide linked murein units, pentapeptide crosslinked tetrapeptide (A2pm->D-ala) (middle of chain) | periplasm | - | NC_014376_1_3304 | -
Murein D,D-carboxypeptidase (murein5px4p) (periplasm) | H2O + Two disacharide linked murein units, pentapeptide crosslinked tetrapeptide (A2pm->D-ala) (middle of chain) => D-Alanine + Two disacharide linked murein units, tetrapeptide corsslinked tetrapeptide (A2pm->D-ala) (middle of chain) | periplasm | 3.4.16.4 | NC_014376_1_677 | -
Murein crosslinking transpeptidase 1B:(A2pm->A2pm) (periplasm) | Two linked disacharide pentapeptide murein units (uncrosslinked, middle of chain) => D-Alanyl-D-alanine + Two disacharide linked murein units, pentapeptide corsslinked tripeptide (A2pm->A2pm) (middle of chain) | periplasm | - | NC_014376_1_3304 | -
Murein L,D-carboxypeptidase (murein5px3p) (periplasm) | H2O + Two disacharide linked murein units, pentapeptide corsslinked tripeptide (A2pm->A2pm) (middle of chain) => D-Alanyl-D-alanine + Two disacharide linked murein units, tripeptide crosslinked tripeptide (A2pm->A2pm) (middle of chain) | periplasm | 3.4.17.13 | - | -
Murein D,D-carboxypeptidase (murein5p5p) (periplasm) | H2O + Two linked disacharide pentapeptide murein units (uncrosslinked, middle of chain) => D-Alanine + Two linked disacharide pentapeptide and tetrapeptide murein units (uncrosslinked, middle of chain) | periplasm | 3.4.16.4 | NC_014376_1_677 | -
Murein D,D-carboxypeptidase (murein5p4p) (periplasm) | H2O + Two linked disacharide pentapeptide and tetrapeptide murein units (uncrosslinked, middle of chain) => D-Alanine + Two linked disacharide tetrapeptide murein units (uncrosslinked, middle of chain) | periplasm | 3.4.16.4 | NC_014376_1_677 | -
Murein polymerizing transglycosylase 2 (three linked units) | Undecaprenyl-diphospho-N-acetylmuramoyl-(N-acetylglucosamine)-L-ala-D-glu-meso-2,6-diaminopimeloyl-D-ala-D-ala [cytosol] + Two linked disacharide pentapeptide murein units (uncrosslinked, middle of chain) [periplasm] => H+ [cytosol] + Undecaprenyl diphosphate [cytosol] + Three linked disacharide pentapeptide murein units (uncrosslinked, middle of chain) [periplasm] | several | - | - | -
Murein crosslinking transpeptidase 1A:(A2pm->D-ala) (periplasm) | Three linked disacharide pentapeptide murein units (uncrosslinked, middle of chain) => 2 D-Alanine + Three disacharide linked murein units (pentapeptide crosslinked tetrapeptide (A2pm->D-ala) tetrapeptide corsslinked tetrapeptide (A2pm->D-ala)) (middle of chain) | periplasm | - | NC_014376_1_3304 | -
Murein D,D-carboxypeptidase (murein5px4px4p) (periplasm) | H2O + Three disacharide linked murein units (pentapeptide crosslinked tetrapeptide (A2pm->D-ala) tetrapeptide corsslinked tetrapeptide (A2pm->D-ala)) (middle of chain) => D-Alanine + Three disacharide linked murein units (tetrapeptide crosslinked tetrapeptide (A2pm->D-ala) & tetrapeptide corsslinked tetrapeptide (A2pm->D-ala)) (middle of chain) | periplasm | 3.4.16.4 | NC_014376_1_677 | -

Genes: NC_014376_1_2880, NC_014376_1_3304, NC_014376_1_677, NC_014376_1_1299, NC_014376_1_2443

Subsystem: Murein Biosynthesis